One subsystem of AGORA2 Yersinia pseudotuberculosis YPIII, a genome-scale metabolic model of Yersinia pseudotuberculosis YPIII, version 2.01: 122 reactions and 14 genes.

- H+ + NADH + trans-3-cis-5-dodecenoyl-[acyl-carrier protein] -> cis-dodec-5-enoyl-[acyl-carrier protein] (n-C12:1) + NAD+ in the cytosol. enoyl-[acyl-carrier-protein] reductase (NADH) (n-C12:1) (EC 1.3.1.9), no gene assigned.
- cis-dodec-5-enoyl-[acyl-carrier protein] (n-C12:1) + H+ + Malonyl-[acyl-carrier protein] -> 3-oxo-cis-myristol-7-eoyl-[acyl-carrier protein] + acyl carrier protein + CO2 in the cytosol. 3-oxoacyl-[acyl-carrier-protein] synthase (n-C14:1) (EC 2.3.1.41), no gene assigned.
- acyl carrier protein + CO2 + H2O + Myristoyl-ACP (n-C14:0ACP) + 2 NADP+ -> Dodecanoyl-ACP (n-C12:0ACP) + 3 H+ + Malonyl-[acyl-carrier protein] + 2 NADPH in the cytosol. Fatty-acyl-ACP synthase (n-C14:0ACP), reversed, no gene assigned.
- Dodecanoyl-ACP (n-C12:0ACP) + H+ + Malonyl-[acyl-carrier protein] -> 3-Oxotetradecanoyl-[acyl-carrier protein] + acyl carrier protein + CO2 in the cytosol. 3-oxoacyl-[acyl-carrier-protein] synthase (n-C14:0) (EC 2.3.1.41), encoded by ((g.1842.peg.302 or g.1842.peg.2355 or g.1842.peg.2407) and g.1842.peg.123) or g.1842.peg.885.
- 3-Oxotetradecanoyl-[acyl-carrier protein] + H+ + NADPH <-> (R)-3-Hydroxytetradecanoyl-[acyl-carrier protein] + NADP+ in the cytosol. 3-oxoacyl-[acyl-carrier-protein] reductase (n-C14:0) (EC 1.1.1.100), encoded by g.1842.peg.684.
- (R)-3-Hydroxytetradecanoyl-[acyl-carrier protein] -> H2O + trans-Tetradec-2-enoyl-[acyl-carrier protein] in the cytosol. 3-hydroxyacyl-[acyl-carrier-protein] dehydratase (n-C14:0) (EC 4.2.1.59), encoded by g.1842.peg.2171.
- H+ + Malonyl-[acyl-carrier protein] + Octanoyl-ACP (n-C8:0ACP) -> 3-Oxodecanoyl-[acyl-carrier protein] + acyl carrier protein + CO2 in the cytosol. 3-oxoacyl-[acyl-carrier-protein] synthase (n-C10:0) (EC 2.3.1.41), encoded by (g.1842.peg.123 and (g.1842.peg.2407 or g.1842.peg.2355 or g.1842.peg.302)) or g.1842.peg.885.
- 3-Oxodecanoyl-[acyl-carrier protein] + H+ + NADPH <-> (R)-3-Hydroxydecanoyl-[acyl-carrier protein] + NADP+ in the cytosol. 3-oxoacyl-[acyl-carrier-protein] reductase (n-C10:0) (EC 1.1.1.100), encoded by g.1842.peg.684.
- (R)-3-Hydroxydecanoyl-[acyl-carrier protein] -> H2O + trans-Dec-2-enoyl-[acyl-carrier protein] in the cytosol. 3-hydroxyacyl-[acyl-carrier-protein] dehydratase (n-C10:0) (EC 4.2.1.59), encoded by g.1842.peg.2171 or g.1842.peg.2171.
- 10-methyl-undecanoyl-ACP + H+ + Malonyl-[acyl-carrier protein] -> 12-methyl-3-oxo-tridecanoyl-ACP + acyl carrier protein + CO2 in the cytosol. 10-methyl-undecanoyl-ACPmalonyl-[acyl-carrier-protein] C-acyltransferase (decarboxylating) (EC 2.3.1.41), encoded by (g.1842.peg.2407 or g.1842.peg.302 or g.1842.peg.2355) and g.1842.peg.123.
- 12-methyl-3-oxo-tridecanoyl-ACP + H+ + NADPH <-> 12-methyl-3-hydroxy-tridecanoyl-ACP + NADP+ in the cytosol. 12-methyl-3-oxo-tridecanoyl-ACPNADP+ oxidoreductase (EC 1.1.1.100), encoded by g.1842.peg.684.
- 10-methyl-dodecanoyl-ACP + H+ + Malonyl-[acyl-carrier protein] -> 12-methyl-3-oxo-tetra-decanoyl-ACP + acyl carrier protein + CO2 in the cytosol. 10-methyl-dodecanoyl-ACPmalonyl-[acyl-carrier-protein] C-acyltransferase (decarboxylating) (EC 2.3.1.41), encoded by (g.1842.peg.302 or g.1842.peg.2355 or g.1842.peg.2407) and g.1842.peg.123.
- 12-methyl-3-oxo-tetra-decanoyl-ACP + H+ + NADPH <-> 12-methyl-3-hydroxy-tetra-decanoyl-ACP + NADP+ in the cytosol. 12-methyl-3-oxo-tetra-decanoyl-ACPNADP+ oxidoreductase (EC 1.1.1.100), encoded by g.1842.peg.684.
- 12-methyl-3-hydroxy-tetra-decanoyl-ACP -> 12-methyl-trans-tetra-dec-2-enoyl-ACP + H2O in the cytosol. 12-methyl-3-hydroxy-tetra-decanoyl-ACP hydro-lyase (EC 4.2.1.59), no gene assigned.
- 12-methyl-trans-tetra-dec-2-enoyl-ACP + H+ + NADH -> 12-methyl-tetra-decanoyl-ACP + NAD+ in the cytosol. 12-methyl-trans-tetra-dec-2-enoyl-ACPNAD+ oxidoreductase (A-specific) (EC 1.3.1.9), no gene assigned.
- 12-methyl-tetra-decanoyl-ACP + H+ + Malonyl-[acyl-carrier protein] -> 14-methyl-3-oxo-hexa-decanoyl-ACP + acyl carrier protein + CO2 in the cytosol. 12-methyl-tetra-decanoyl-ACPmalonyl-[acyl-carrier-protein] C-acyltransferase (decarboxylating) (EC 2.3.1.41), encoded by (g.1842.peg.2355 or g.1842.peg.302 or g.1842.peg.2407) and g.1842.peg.123.
- 14-methyl-3-oxo-hexa-decanoyl-ACP + H+ + NADPH <-> 14-methyl-3-hydroxy-hexa-decanoyl-ACP + NADP+ in the cytosol. 14-methyl-3-oxo-hexa-decanoyl-ACPNADP+ oxidoreductase (EC 1.1.1.100), encoded by g.1842.peg.684.
- 14-methyl-3-hydroxy-hexa-decanoyl-ACP -> 14-methyl-trans-hexa-dec-2-enoyl-ACP + H2O in the cytosol. 14-methyl-3-hydroxy-hexa-decanoyl-ACP hydro-lyase (EC 4.2.1.59), no gene assigned.
- 14-methyl-trans-hexa-dec-2-enoyl-ACP + H+ + NADPH -> 14-methyl-hexa-decanoyl-ACP + NADP+ in the cytosol. 14mtpalm2eACP[c][e]:nad[c]P+ oxidoreductase (A-specific) (EC 1.3.1.10), no gene assigned.
- 11-methyl-dodecanoyl-ACP + H+ + Malonyl-[acyl-carrier protein] -> 13-methyl-3-oxo-tetra-decanoyl-ACP + acyl carrier protein + CO2 in the cytosol. 11-methyl-dodecanoyl-ACPmalonyl-[acyl-carrier-protein] C-acyltransferase (decarboxylating) (EC 2.3.1.41), encoded by (g.1842.peg.302 or g.1842.peg.2355 or g.1842.peg.2407) and g.1842.peg.123.
- 13-methyl-3-oxo-tetra-decanoyl-ACP + H+ + NADPH <-> 13-methyl-3-hydroxy-tetra-decanoyl-ACP + NADP+ in the cytosol. 13-methyl-3-oxo-tetra-decanoyl-ACPNADP+ oxidoreductase (EC 1.1.1.100), encoded by g.1842.peg.684.
- 13-methyl-3-hydroxy-tetra-decanoyl-ACP -> 13-methyl-trans-tetra-dec-2-enoyl-ACP + H2O in the cytosol. 13-methyl-3-hydroxy-tetra-decanoyl-ACP hydro-lyase (EC 4.2.1.59), no gene assigned.
- 13-methyl-trans-tetra-dec-2-enoyl-ACP + H+ + NADH -> 13-methyl-tetra-decanoyl-ACP + NAD+ in the cytosol. 13-methyl-trans-tetra-dec-2-enoyl-ACPNAD+ oxidoreductase (A-specific) (EC 1.3.1.9), no gene assigned.
- 13-methyl-tetra-decanoyl-ACP + H+ + Malonyl-[acyl-carrier protein] -> 15-methyl-3-oxo-hexa-decanoyl-ACP + acyl carrier protein + CO2 in the cytosol. 13-methyl-tetra-decanoyl-ACPmalonyl-[acyl-carrier-protein] C-acyltransferase (decarboxylating) (EC 2.3.1.41), encoded by (g.1842.peg.2355 or g.1842.peg.302 or g.1842.peg.2407) and g.1842.peg.123.
- 15-methyl-3-oxo-hexa-decanoyl-ACP + H+ + NADPH <-> 15-methyl-3-hydroxy-hexa-decanoyl-ACP + NADP+ in the cytosol. 15-methyl-3-oxo-hexa-decanoyl-ACPNADP+ oxidoreductase (EC 1.1.1.100), encoded by g.1842.peg.684.
- 15-methyl-3-hydroxy-hexa-decanoyl-ACP -> 15-methyl-trans-hexa-dec-2-enoyl-ACP + H2O in the cytosol. 15-methyl-3-hydroxy-hexa-decanoyl-ACP hydro-lyase (EC 4.2.1.59), no gene assigned.
- 15-methyl-trans-hexa-dec-2-enoyl-ACP + H+ + NADPH -> 15-methyl-hexa-decanoyl-ACP + NADP+ in the cytosol. 15mtpalm2eACP[c][e]:nad[c]P+ oxidoreductase (A-specific) (EC 1.3.1.10), no gene assigned.
- Decanoyl-ACP (n-C10:0ACP) + H+ + Malonyl-[acyl-carrier protein] -> 3-Oxododecanoyl-[acyl-carrier protein] + acyl carrier protein + CO2 in the cytosol. 3-oxoacyl-[acyl-carrier-protein] synthase (n-C12:0) (EC 2.3.1.41), encoded by ((g.1842.peg.2355 or g.1842.peg.302 or g.1842.peg.2407) and g.1842.peg.123) or g.1842.peg.885.
- 3-Oxododecanoyl-[acyl-carrier protein] + H+ + NADPH <-> (R)-3-Hydroxydodecanoyl-[acyl-carrier protein] + NADP+ in the cytosol. 3-oxoacyl-[acyl-carrier-protein] reductase (n-C12:0) (EC 1.1.1.100), encoded by g.1842.peg.684.
- (R)-3-Hydroxydodecanoyl-[acyl-carrier protein] -> H2O + trans-Dodec-2-enoyl-[acyl-carrier protein] in the cytosol. 3-hydroxyacyl-[acyl-carrier-protein] dehydratase (n-C12:0) (EC 4.2.1.59), encoded by g.1842.peg.2171 or g.1842.peg.2171.
- cis-dec-3-enoyl-[acyl-carrier protein] (n-C10:1) + H+ + Malonyl-[acyl-carrier protein] -> 3-oxo-cis-dodec-5-enoyl-[acyl-carrier protein] + acyl carrier protein + CO2 in the cytosol. 3-oxoacyl-[acyl-carrier-protein] synthase (n-C12:1) (EC 2.3.1.41), no gene assigned.
- 12-methyl-tridecanoyl-ACP + H+ + Malonyl-[acyl-carrier protein] -> 14-methyl-3-oxo-pentadecanoyl-ACP + acyl carrier protein + CO2 in the cytosol. 12-methyl-tridecanoyl-ACPmalonyl-[acyl-carrier-protein] C-acyltransferase (decarboxylating) (EC 2.3.1.41), encoded by (g.1842.peg.2407 or g.1842.peg.302 or g.1842.peg.2355) and g.1842.peg.123.
- 14-methyl-3-oxo-pentadecanoyl-ACP + H+ + NADPH <-> 14-methyl-3-hydroxy-pentadecanoyl-ACP + NADP+ in the cytosol. 14-methyl-3-oxo-pentadecanoyl-ACPNADP+ oxidoreductase (EC 1.1.1.100), encoded by g.1842.peg.684.
- H+ + Malonyl-[acyl-carrier protein] + Myristoyl-ACP (n-C14:0ACP) -> 3-Oxohexadecanoyl-[acyl-carrier protein] + acyl carrier protein + CO2 in the cytosol. 3-oxoacyl-[acyl-carrier-protein] synthase (n-C16:0) (EC 2.3.1.41), encoded by ((g.1842.peg.2407 or g.1842.peg.302 or g.1842.peg.2355) and g.1842.peg.123) or g.1842.peg.885.
- 3-Oxohexadecanoyl-[acyl-carrier protein] + H+ + NADPH <-> R-3-hydroxypalmitoyl-[acyl-carrier protein] + NADP+ in the cytosol. 3-oxoacyl-[acyl-carrier-protein] reductase (n-C16:0) (EC 1.1.1.100), encoded by g.1842.peg.684.
- R-3-hydroxypalmitoyl-[acyl-carrier protein] -> H2O + trans-Hexadec-2-enoyl-[acyl-carrier protein] in the cytosol. 3-hydroxyacyl-[acyl-carrier-protein] dehydratase (n-C16:0) (EC 4.2.1.59), encoded by g.1842.peg.2171.
- H+ + Malonyl-[acyl-carrier protein] + cis-tetradec-7-enoyl-[acyl-carrier protein] (n-C14:1) -> 3-oxo-cis-palm-9-eoyl-[acyl-carrier protein] + acyl carrier protein + CO2 in the cytosol. 3-oxoacyl-[acyl-carrier-protein] synthase (n-C16:1) (EC 2.3.1.41), no gene assigned.
- H+ + Malonyl-[acyl-carrier protein] + Palmitoyl-ACP (n-C16:0ACP) -> 3-Oxooctadecanoyl-[acyl-carrier protein] + acyl carrier protein + CO2 in the cytosol. 3-oxoacyl-[acyl-carrier-protein] synthase (n-C18:0) (EC 2.3.1.41), encoded by g.1842.peg.123 and (g.1842.peg.2407 or g.1842.peg.2355 or g.1842.peg.302).
- 3-Oxooctadecanoyl-[acyl-carrier protein] + H+ + NADPH <-> (R)-3-Hydroxyoctadecanoyl-[acyl-carrier protein] + NADP+ in the cytosol. 3-oxoacyl-[acyl-carrier-protein] reductase (n-C18:0) (EC 1.1.1.100), encoded by g.1842.peg.684.
- H+ + cis-hexadec-9-enoyl-[acyl-carrier protein] (n-C16:1) + Malonyl-[acyl-carrier protein] -> 3-oxo-cis-vacc-11-enoyl-[acyl-carrier protein] + acyl carrier protein + CO2 in the cytosol. 3-oxoacyl-[acyl-carrier-protein] synthase (n-C18:1) (EC 2.3.1.41), no gene assigned.
- 2-methylpropionyl-ACP,isobutyryl-ACP + H+ + Malonyl-[acyl-carrier protein] -> 4-methyl-3-oxo-pentanoyl-ACP + acyl carrier protein + CO2 in the cytosol. 2-methylpropionyl-ACPmalonyl-[acyl-carrier-protein] C-acyltransferase (decarboxylating) (EC 2.3.1.41), encoded by (g.1842.peg.302 or g.1842.peg.2355 or g.1842.peg.2407) and g.1842.peg.123.
- 4-methyl-3-oxo-pentanoyl-ACP + H+ + NADPH <-> 4-methyl-3-hydroxy-pentanoyl-ACP + NADP+ in the cytosol. 4-methyl-3-oxo-pentanoyl-ACPNADP+ oxidoreductase (EC 1.1.1.100), encoded by g.1842.peg.684.
- 3-methylbutanoyl-ACP,isovaleryl-ACP + H+ + Malonyl-[acyl-carrier protein] -> 5-methyl-3-oxo-hexanoyl-ACP + acyl carrier protein + CO2 in the cytosol. 3-methylbutanoyl-ACPmalonyl-[acyl-carrier-protein] C-acyltransferase (decarboxylating) (EC 2.3.1.41), encoded by g.1842.peg.123 and (g.1842.peg.2407 or g.1842.peg.2355 or g.1842.peg.302).
- 5-methyl-3-oxo-hexanoyl-ACP + H+ + NADPH <-> 5-methyl-3-hydroxy-hexanoyl-ACP + NADP+ in the cytosol. 5-methyl-3-oxo-hexanoyl-ACPNADP+ oxidoreductase (EC 1.1.1.100), encoded by g.1842.peg.684.
- 5-methyl-3-hydroxy-hexanoyl-ACP -> 5-methyl-trans-hex-2-enoyl-ACP + H2O in the cytosol. 5-methyl-3-hydroxy-hexanoyl-ACP hydro-lyase (EC 4.2.1.59), no gene assigned.
- 5-methyl-trans-hex-2-enoyl-ACP + H+ + NADPH -> 5-methyl-hexanoyl-ACP + NADP+ in the cytosol. 5mthex2eACP[c][e]:nad[c]P+ oxidoreductase (A-specific) (EC 1.3.1.10), no gene assigned.
- 5-methyl-hexanoyl-ACP + H+ + Malonyl-[acyl-carrier protein] -> 7-methyl-3-oxo-octanoyl-ACP + acyl carrier protein + CO2 in the cytosol. 5-methyl-hexanoyl-ACPmalonyl-[acyl-carrier-protein] C-acyltransferase (decarboxylating) (EC 2.3.1.41), encoded by g.1842.peg.123 and (g.1842.peg.2407 or g.1842.peg.302 or g.1842.peg.2355).
- 7-methyl-3-oxo-octanoyl-ACP + H+ + NADPH <-> 7-methyl-3-hydroxy-octanoyl-ACP + NADP+ in the cytosol. 7-methyl-3-oxo-octanoyl-ACPNADP+ oxidoreductase (EC 1.1.1.100), encoded by g.1842.peg.684.
- 7-methyl-3-hydroxy-octanoyl-ACP -> 7-methyl-trans-oct-2-enoyl-ACP + H2O in the cytosol. 7-methyl-3-hydroxy-octanoyl-ACP hydro-lyase (EC 4.2.1.59), no gene assigned.
- 7-methyl-trans-oct-2-enoyl-ACP + H+ + NADPH -> 7-methyl-octanoyl-ACP + NADP+ in the cytosol. 7mtoct2eACP[c][e]:nad[c]P+ oxidoreductase (A-specific) (EC 1.3.1.10), no gene assigned.
- 7-methyl-octanoyl-ACP + H+ + Malonyl-[acyl-carrier protein] -> 9-methyl-3-oxo-decanoyl-ACP + acyl carrier protein + CO2 in the cytosol. 7-methyl-octanoyl-ACPmalonyl-[acyl-carrier-protein] C-acyltransferase (decarboxylating) (EC 2.3.1.41), encoded by (g.1842.peg.2355 or g.1842.peg.302 or g.1842.peg.2407) and g.1842.peg.123.
- 9-methyl-3-oxo-decanoyl-ACP + H+ + NADPH <-> 9-methyl-3-hydroxy-decanoyl-ACP + NADP+ in the cytosol. 9-methyl-3-oxo-decanoyl-ACPNADP+ oxidoreductase (EC 1.1.1.100), encoded by g.1842.peg.684.
- 9-methyl-3-hydroxy-decanoyl-ACP -> 9-methyl-trans-dec-2-enoyl-ACP + H2O in the cytosol. 9-methyl-3-hydroxy-decanoyl-ACP hydro-lyase (EC 4.2.1.59), no gene assigned.
- 9-methyl-trans-dec-2-enoyl-ACP + H+ + NADH -> 9-methyl-decanoyl-ACP + NAD+ in the cytosol. 9-methyl-trans-dec-2-enoyl-ACPNAD+ oxidoreductase (A-specific) (EC 1.3.1.9), no gene assigned.
- 9-methyl-decanoyl-ACP + H+ + Malonyl-[acyl-carrier protein] -> 11-methyl-3-oxo-dodecanoyl-ACP + acyl carrier protein + CO2 in the cytosol. 9-methyl-decanoyl-ACPmalonyl-[acyl-carrier-protein] C-acyltransferase (decarboxylating) (EC 2.3.1.41), encoded by (g.1842.peg.302 or g.1842.peg.2355 or g.1842.peg.2407) and g.1842.peg.123.
- 11-methyl-3-oxo-dodecanoyl-ACP + H+ + NADPH <-> 11-methyl-3-hydroxy-dodecanoyl-ACP + NADP+ in the cytosol. 11-methyl-3-oxo-dodecanoyl-ACPNADP+ oxidoreductase (EC 1.1.1.100), encoded by g.1842.peg.684.
- 11-methyl-3-hydroxy-dodecanoyl-ACP -> 11-methyl-trans-dodec-2-enoyl-ACP + H2O in the cytosol. 11-methyl-3-hydroxy-dodecanoyl-ACP hydro-lyase (EC 4.2.1.59), no gene assigned.
- 11-methyl-trans-dodec-2-enoyl-ACP + H+ + NADH -> 11-methyl-dodecanoyl-ACP + NAD+ in the cytosol. 11-methyl-trans-dodec-2-enoyl-ACPNAD+ oxidoreductase (A-specific) (EC 1.3.1.9), no gene assigned.
- 2-methylbutanoyl-ACP,2-methylbutyryl-ACP + H+ + Malonyl-[acyl-carrier protein] -> 4-methyl-3-oxo-hexanoyl-ACP + acyl carrier protein + CO2 in the cytosol. 4-methyl-3-oxo-hexanoyl-ACPmalonyl-[acyl-carrier-protein] C-acyltransferase (decarboxylating) (EC 2.3.1.41), encoded by g.1842.peg.123 and (g.1842.peg.2407 or g.1842.peg.2355 or g.1842.peg.302).
- 4-methyl-3-oxo-hexanoyl-ACP + H+ + NADPH <-> 4-methyl-3-hydroxy-hexanoyl-ACP + NADP+ in the cytosol. 4-methyl-3-oxo-hexanoyl-ACPNADP+ oxidoreductase (EC 1.1.1.100), encoded by g.1842.peg.684.
- 4-methyl-3-hydroxy-hexanoyl-ACP -> 4-methyl-trans-hex-2-enoyl-ACP + H2O in the cytosol. 4-methyl-3-hydroxy-hexanoyl-ACP hydro-lyase (EC 4.2.1.59), no gene assigned.
- 4-methyl-trans-hex-2-enoyl-ACP + H+ + NADPH -> 4-methyl-hexanoyl-ACP + NADP+ in the cytosol. 4mthex2eACP[c][e]:nad[c]P+ oxidoreductase (A-specific) (EC 1.3.1.10), no gene assigned.
- 4-methyl-hexanoyl-ACP + H+ + Malonyl-[acyl-carrier protein] -> 6-methyl-3-oxo-octanoyl-ACP + acyl carrier protein + CO2 in the cytosol. 4-methyl-hexanoyl-ACPmalonyl-[acyl-carrier-protein] C-acyltransferase (decarboxylating) (EC 2.3.1.41), encoded by g.1842.peg.123 and (g.1842.peg.2407 or g.1842.peg.302 or g.1842.peg.2355).
- 6-methyl-3-oxo-octanoyl-ACP + H+ + NADPH <-> 6-methyl-3-hydroxy-octanoyl-ACP + NADP+ in the cytosol. 6-methyl-3-oxo-octanoyl-ACPNADP+ oxidoreductase (EC 1.1.1.100), encoded by g.1842.peg.684.
- 6-methyl-3-hydroxy-octanoyl-ACP -> 6-methyl-trans-oct-2-enoyl-ACP + H2O in the cytosol. 6-methyl-3-hydroxy-octanoyl-ACP hydro-lyase (EC 4.2.1.59), no gene assigned.
- 6-methyl-trans-oct-2-enoyl-ACP + H+ + NADH -> 6-methyl-octanoyl-ACP + NAD+ in the cytosol. 6-methyl-trans-oct-2-enoyl-ACPNAD+ oxidoreductase (A-specific) (EC 1.3.1.9), no gene assigned.
- 6-methyl-octanoyl-ACP + H+ + Malonyl-[acyl-carrier protein] -> 8-methyl-3-oxo-decanoyl-ACP + acyl carrier protein + CO2 in the cytosol. 6-methyl-octanoyl-ACPmalonyl-[acyl-carrier-protein] C-acyltransferase (decarboxylating) (EC 2.3.1.41), encoded by (g.1842.peg.2407 or g.1842.peg.2355 or g.1842.peg.302) and g.1842.peg.123.
- 8-methyl-3-oxo-decanoyl-ACP + H+ + NADPH <-> 8-methyl-3-hydroxy-decanoyl-ACP + NADP+ in the cytosol. 8-methyl-3-oxo-decanoyl-ACPNADP+ oxidoreductase (EC 1.1.1.100), encoded by g.1842.peg.684.
- 8-methyl-3-hydroxy-decanoyl-ACP -> 8-methyl-trans-dec-2-enoyl-ACP + H2O in the cytosol. 8-methyl-3-hydroxy-decanoyl-ACP hydro-lyase (EC 4.2.1.59), no gene assigned.
- 8-methyl-trans-dec-2-enoyl-ACP + H+ + NADH -> 8-methyl-decanoyl-ACP + NAD+ in the cytosol. 8-methyl-trans-dec-2-enoyl-ACPNAD+ oxidoreductase (A-specific) (EC 1.3.1.9), no gene assigned.
- 8-methyl-decanoyl-ACP + H+ + Malonyl-[acyl-carrier protein] -> 10-methyl-3-oxo-dodecanoyl-ACP + acyl carrier protein + CO2 in the cytosol. 8-methyl-decanoyl-ACPmalonyl-[acyl-carrier-protein] C-acyltransferase (decarboxylating) (EC 2.3.1.41), encoded by (g.1842.peg.2407 or g.1842.peg.302 or g.1842.peg.2355) and g.1842.peg.123.
- 10-methyl-3-oxo-dodecanoyl-ACP + H+ + NADPH <-> 10-methyl-3-hydroxy-dodecanoyl-ACP + NADP+ in the cytosol. 10-methyl-3-oxo-dodecanoyl-ACPNADP+ oxidoreductase (EC 1.1.1.100), encoded by g.1842.peg.684.
- 10-methyl-3-hydroxy-dodecanoyl-ACP -> 10-methyl-trans-dodec-2-enoyl-ACP + H2O in the cytosol. 10-methyl-3-hydroxy-dodecanoyl-ACP hydro-lyase (EC 4.2.1.59), no gene assigned.
- 10-methyl-trans-dodec-2-enoyl-ACP + H+ + NADPH -> 10-methyl-dodecanoyl-ACP + NADP+ in the cytosol. 10mtddec2eACP[c][e]:nad[c]P+ oxidoreductase (A-specific) (EC 1.3.1.10), no gene assigned.
- 4-methyl-pentanoyl-ACP + H+ + Malonyl-[acyl-carrier protein] -> 6-methyl-3-oxo-heptanoyl-ACP + acyl carrier protein + CO2 in the cytosol. 4-methyl-pentanoyl-ACPmalonyl-[acyl-carrier-protein] C-acyltransferase (decarboxylating) (EC 2.3.1.41), encoded by (g.1842.peg.302 or g.1842.peg.2355 or g.1842.peg.2407) and g.1842.peg.123.
- 6-methyl-3-oxo-heptanoyl-ACP + H+ + NADPH <-> 6-methyl-3-hydroxy-heptanoyl-ACP + NADP+ in the cytosol. 6-methyl-3-oxo-heptanoyl-ACPNADP+ oxidoreductase (EC 1.1.1.100), encoded by g.1842.peg.684.
- Butyryl-ACP (n-C4:0ACP) + H+ + Malonyl-[acyl-carrier protein] -> 3-Oxohexanoyl-[acyl-carrier protein] + acyl carrier protein + CO2 in the cytosol. 3-oxoacyl-[acyl-carrier-protein] synthase (n-C6:0) (EC 2.3.1.41), encoded by ((g.1842.peg.2407 or g.1842.peg.2355 or g.1842.peg.302) and g.1842.peg.123) or g.1842.peg.885.
- 3-Oxohexanoyl-[acyl-carrier protein] + H+ + NADPH <-> (R)-3-Hydroxyhexanoyl-[acyl-carrier protein] + NADP+ in the cytosol. 3-oxoacyl-[acyl-carrier-protein] reductase (n-C6:0) (EC 1.1.1.100), encoded by g.1842.peg.684.
- (R)-3-Hydroxyhexanoyl-[acyl-carrier protein] -> H2O + trans-Hex-2-enoyl-[acyl-carrier protein] in the cytosol. 3-hydroxyacyl-[acyl-carrier-protein] dehydratase (n-C6:0) (EC 4.2.1.59), encoded by g.1842.peg.2171.
- 6-methyl-heptanoyl-ACP + H+ + Malonyl-[acyl-carrier protein] -> 8-methyl-3-oxo-nonanoyl-ACP + acyl carrier protein + CO2 in the cytosol. 6-methyl-heptanoyl-ACPmalonyl-[acyl-carrier-protein] C-acyltransferase (decarboxylating) (EC 2.3.1.41), encoded by (g.1842.peg.2407 or g.1842.peg.2355 or g.1842.peg.302) and g.1842.peg.123.
- 8-methyl-3-oxo-nonanoyl-ACP + H+ + NADPH <-> 8-methyl-3-hydroxy-nonanoyl-ACP + NADP+ in the cytosol. 8-methyl-3-oxo-nonanoyl-ACPNADP+ oxidoreductase (EC 1.1.1.100), encoded by g.1842.peg.684.
- H+ + Hexanoyl-ACP (n-C6:0ACP) + Malonyl-[acyl-carrier protein] -> 3-Oxooctanoyl-[acyl-carrier protein] + acyl carrier protein + CO2 in the cytosol. 3-oxoacyl-[acyl-carrier-protein] synthase (n-C8:0) (EC 2.3.1.41), encoded by ((g.1842.peg.2355 or g.1842.peg.302 or g.1842.peg.2407) and g.1842.peg.123) or g.1842.peg.885.
- 3-Oxooctanoyl-[acyl-carrier protein] + H+ + NADPH <-> (R)-3-Hydroxyoctanoyl-[acyl-carrier protein] + NADP+ in the cytosol. 3-oxoacyl-[acyl-carrier-protein] reductase (n-C8:0) (EC 1.1.1.100), encoded by g.1842.peg.684.
- (R)-3-Hydroxyoctanoyl-[acyl-carrier protein] -> H2O + trans-Oct-2-enoyl-[acyl-carrier protein] in the cytosol. 3-hydroxyacyl-[acyl-carrier-protein] dehydratase (n-C8:0) (EC 4.2.1.59), encoded by g.1842.peg.2171.
- 8-methyl-nonanoyl-ACP + H+ + Malonyl-[acyl-carrier protein] -> 10-methyl-3-oxo-undecanoyl-ACP + acyl carrier protein + CO2 in the cytosol. 8-methyl-nonanoyl-ACPmalonyl-[acyl-carrier-protein] C-acyltransferase (decarboxylating) (EC 2.3.1.41), encoded by (g.1842.peg.302 or g.1842.peg.2355 or g.1842.peg.2407) and g.1842.peg.123.
- 10-methyl-3-oxo-undecanoyl-ACP + H+ + NADPH <-> 10-methyl-3-hydroxy-undecanoyl-ACP + NADP+ in the cytosol. 10-methyl-3-oxo-undecanoyl-ACPNADP+ oxidoreductase (EC 1.1.1.100), encoded by g.1842.peg.684.
- Acetyl-ACP + H+ + Malonyl-[acyl-carrier protein] -> acyl carrier protein + Acetoacetyl-ACP + CO2 in the cytosol. beta-ketoacyl-ACP synthase (EC 2.3.1.41), encoded by ((g.1842.peg.302 or g.1842.peg.2355 or g.1842.peg.2407) and g.1842.peg.123) or g.1842.peg.885.
- Acetoacetyl-ACP + H+ + NADPH <-> (3R)-3-Hydroxyacyl-[acyl-carrier protein] + NADP+ in the cytosol. 3-oxoacyl-[acyl-carrier-protein] reductase (n-C4:0) (EC 1.1.1.100), encoded by g.1842.peg.684.
- (3R)-3-Hydroxyacyl-[acyl-carrier protein] -> But-2-enoyl-[acyl-carrier protein] + H2O in the cytosol. 3-hydroxyacyl-[acyl-carrier-protein] dehydratase (n-C4:0) (EC 4.2.1.59), encoded by g.1842.peg.2171.
- 2-Methylprop-2-enoyl-CoA + H2O -> (S)-3-Hydroxyisobutyryl-CoA in the cytosol. 3-hydroxyacyl-CoA dehydratase (3-hydroxyisobutyryl-CoA) (EC 4.2.1.17), encoded by g.1842.peg.931 or g.1842.peg.2446 or g.1842.peg.2888 or g.1842.peg.3038.
- 2-methylcrotonoyl-CoA(4-) + H2O <-> (2S,3S)-3-hydroxy-2-methylbutanoyl-CoA(4-) in the cytosol. 2-Methylprop-2-enoyl-CoA (2-Methylbut-2-enoyl-CoA) (EC 4.2.1.17), encoded by g.1842.peg.2888 or g.1842.peg.2446 or g.1842.peg.3038 or g.1842.peg.931.
- (2S,3S)-3-hydroxy-2-methylbutanoyl-CoA(4-) + NAD+ <-> 2-methylacetoacetyl-CoA(4-) + H+ + NADH in the cytosol. 3-hydroxyacyl-CoA dehydrogenase (2-Methylacetoacetyl-CoA) (EC 1.1.1.35), encoded by ((g.1842.peg.3038 or g.1842.peg.931) and unknown gene) or (g.1842.peg.3038 or g.1842.peg.931).
- ATP + CoA + tetradecanoate (n-C14:0) <-> AMP + Diphosphate + Tetradecanoyl-CoA (n-C14:0CoA) in the cytosol. fatty-acid--CoA ligase (tetradecanoate), encoded by g.1842.peg.3872 or g.1842.peg.1018.
- ATP + CoA + Hexadecanoate (n-C16:0) -> AMP + Palmitoyl-CoA (n-C16:0CoA) + Diphosphate in the cytosol. C160 Fatty Acid Activation (EC 6.2.1.3), encoded by g.1842.peg.3872 or g.1842.peg.1018.
- ATP + CoA + Hexadecenoate (n-C16:1) <-> AMP + Hexadecenoyl-CoA (n-C16:1CoA) + Diphosphate in the cytosol. Fatty-Acid- Coenzyme A Ligase (Hexadecenoate), encoded by g.1842.peg.3872 or g.1842.peg.1018.
- ATP + CoA + octadecanoate (n-C18:0) -> AMP + Diphosphate + Stearoyl-CoA (n-C18:0CoA) in the cytosol. C180 Fatty Acid Activation (EC 6.2.1.3), encoded by g.1842.peg.1018 or g.1842.peg.3872.
- ATP + CoA + octadecenoate (n-C18:1) -> AMP + Octadecenoyl-CoA (n-C18:1CoA) + Diphosphate in the cytosol. C181 Fatty Acid Activation (EC 6.2.1.3), encoded by g.1842.peg.3872 or g.1842.peg.1018.
- ATP + CoA + Fatty acid (Anteiso-C15:0) <-> fa4coa,Anteiso-C15:0 CoA Anteisopentadecanoyl-CoA + AMP + Diphosphate in the cytosol. fatty-acid--CoA ligase (ANTEISO15) (EC 6.2.1.3), encoded by g.1842.peg.3872 or g.1842.peg.1018.
- ATP + CoA + Fatty acid (Anteiso-C17:0) <-> fa12coa,Anteiso-C17:0 CoA Anteisoheptadecanoyl-CoA + AMP + Diphosphate in the cytosol. fatty-acid--CoA ligase (ANTEISO17) (EC 6.2.1.3), encoded by g.1842.peg.1018 or g.1842.peg.3872.
- ATP + CoA + Fatty acid (Iso-C14:0) <-> AMP + fa1coa,Iso-C14:0 CoA Isotetradecanoyl-CoA + Diphosphate in the cytosol. fatty-acid--CoA ligase (ISO14) (EC 6.2.1.3), encoded by g.1842.peg.3872 or g.1842.peg.1018.
- ATP + CoA + Fatty acid (Iso-C15:0) <-> AMP + fa3coa,Iso-C15:0 CoA Isopentadecanoyl-CoA + Diphosphate in the cytosol. fatty-acid--CoA ligase (ISO15) (EC 6.2.1.3), encoded by g.1842.peg.1018 or g.1842.peg.3872.
- ATP + CoA + Fatty acid (iso-C16:0) <-> AMP + fa6coa,Iso-C16:0 CoA Isohexadecanoyl-CoA + Diphosphate in the cytosol. fatty-acid--CoA ligase (ISO16) (EC 6.2.1.3), encoded by g.1842.peg.3872 or g.1842.peg.1018.
- ATP + CoA + Fatty acid (Iso-C17:0) <-> AMP + fa11coa, Iso-C17:0 CoA Isoheptadecanoyl-CoA + Diphosphate in the cytosol. fatty-acid--CoA ligase (ISO17) (EC 6.2.1.3), encoded by g.1842.peg.1018 or g.1842.peg.3872.
- Acetoacetyl-CoA + H+ + NADH <-> (S)-3-hydroxybutanoyl-CoA(4-) + NAD+ in the cytosol. 3-hydroxyacyl-CoA dehydrogenase (acetoacetyl-CoA) (EC 1.1.1.35), encoded by ((g.1842.peg.3038 or g.1842.peg.931) and unknown gene) or (g.1842.peg.931 or g.1842.peg.3038).
- (S)-3-hydroxybutanoyl-CoA(4-) <-> crotonoyl-CoA(4-) + H2O in the cytosol. 3-hydroxyacyl-CoA dehydratase (3-hydroxybutanoyl-CoA) (EC 4.2.1.17), encoded by g.1842.peg.3038 or g.1842.peg.2888 or g.1842.peg.2446 or g.1842.peg.931.
- 3-Oxohexanoyl-CoA + H+ + NADH <-> (S)-3-Hydroxyhexanoyl-CoA + NAD+ in the cytosol. 3-hydroxyacyl-CoA dehydrogenase (3-oxohexanoyl-CoA) (EC 1.1.1.35), encoded by (unknown gene and (g.1842.peg.3038 or g.1842.peg.931)) or (g.1842.peg.3038 or g.1842.peg.931).
- 3-Oxooctanoyl-CoA + H+ + NADH <-> (S)-3-Hydroxyoctanoyl-CoA + NAD+ in the cytosol. 3-hydroxyacyl-CoA dehydrogenase (3-oxooctanoyl-CoA) (EC 1.1.1.35), encoded by ((g.1842.peg.931 or g.1842.peg.3038) and unknown gene) or (g.1842.peg.931 or g.1842.peg.3038).
- (S)-3-Hydroxyoctanoyl-CoA <-> H2O + trans-Oct-2-enoyl-CoA in the cytosol. 3-hydroxyacyl-CoA dehydratase (3-hydroxyoctanoyl-CoA) (EC 4.2.1.17), encoded by g.1842.peg.2888 or g.1842.peg.2446 or g.1842.peg.3038 or g.1842.peg.931.
- H+ + NADH + trans-Oct-2-enoyl-CoA -> NAD+ + Octanoyl-CoA (n-C8:0CoA) in the cytosol. acyl-CoA dehydrogenase (octanoyl-CoA), reversed (EC 1.3.8.7, 1.3.8.8), encoded by g.1842.peg.2224.
- 3-Oxodecanoyl-CoA + H+ + NADH <-> (S)-3-Hydroxydecanoyl-CoA + NAD+ in the cytosol. 3-hydroxyacyl-CoA dehydrogenase (3-oxodecanoyl-CoA) (EC 1.1.1.35), encoded by ((g.1842.peg.3038 or g.1842.peg.931) and unknown gene) or (g.1842.peg.931 or g.1842.peg.3038).
- (S)-3-Hydroxydecanoyl-CoA <-> trans-Dec-2-enoyl-CoA + H2O in the cytosol. 3-hydroxyacyl-CoA dehydratase (3-hydroxydecanoyl-CoA) (EC 4.2.1.17), encoded by g.1842.peg.2446 or g.1842.peg.2888 or g.1842.peg.3038 or g.1842.peg.931.
- trans-Dec-2-enoyl-CoA + H+ + NADH -> Decanoyl-CoA (n-C10:0CoA) + NAD+ in the cytosol. acyl-CoA dehydrogenase (decanoyl-CoA), reversed (EC 1.3.8.7, 1.3.8.8), encoded by g.1842.peg.2224.
- 3-Oxododecanoyl-CoA + H+ + NADH <-> (S)-3-Hydroxydodecanoyl-CoA + NAD+ in the cytosol. 3-hydroxyacyl-CoA dehydrogenase (3-oxododecanoyl-CoA) (EC 1.1.1.35), encoded by (unknown gene and (g.1842.peg.931 or g.1842.peg.3038)) or (g.1842.peg.3038 or g.1842.peg.931).
- (S)-3-Hydroxydodecanoyl-CoA <-> trans-Dodec-2-enoyl-CoA + H2O in the cytosol. 3-hydroxyacyl-CoA dehydratase (3-hydroxydodecanoyl-CoA) (EC 4.2.1.17), encoded by g.1842.peg.931 or g.1842.peg.2446 or g.1842.peg.2888 or g.1842.peg.3038.
- trans-Dodec-2-enoyl-CoA + H+ + NADH -> Dodecanoyl-CoA (n-C12:0CoA) + NAD+ in the cytosol. acyl-CoA dehydrogenase (dodecanoyl-CoA), reversed (EC 1.3.8.7, 1.3.8.8), encoded by g.1842.peg.2224.
- 3-Oxotetradecanoyl-CoA + H+ + NADH <-> (S)-3-Hydroxytetradecanoyl-CoA + NAD+ in the cytosol. 3-hydroxyacyl-CoA dehydrogenase (3-oxotetradecanoyl-CoA) (EC 1.1.1.35), encoded by (unknown gene and (g.1842.peg.3038 or g.1842.peg.931)) or (g.1842.peg.931 or g.1842.peg.3038).
- (S)-3-Hydroxytetradecanoyl-CoA <-> H2O + trans-Tetradec-2-enoyl-CoA in the cytosol. 3-hydroxyacyl-CoA dehydratase (3-hydroxytetradecanoyl-CoA) (EC 4.2.1.17), encoded by g.1842.peg.3038 or g.1842.peg.2446 or g.1842.peg.2888 or g.1842.peg.931.
- H+ + NADH + trans-Tetradec-2-enoyl-CoA -> NAD+ + Tetradecanoyl-CoA (n-C14:0CoA) in the cytosol. acyl-CoA dehydrogenase (tetradecanoyl-CoA), reversed (EC 1.3.8.7, 1.3.8.8), encoded by g.1842.peg.2224.
- 3-oxopalmitoyl-CoA(4-) + H+ + NADH <-> (S)-3-Hydroxyhexadecanoyl-CoA + NAD+ in the cytosol. 3-hydroxyacyl-CoA dehydrogenase (3-oxohexadecanoyl-CoA) (EC 1.1.1.35), encoded by (unknown gene and (g.1842.peg.3038 or g.1842.peg.931)) or (g.1842.peg.3038 or g.1842.peg.931).
- (S)-3-Hydroxyhexadecanoyl-CoA <-> H2O + trans-Hexadec-2-enoyl-CoA in the cytosol. 3-hydroxyacyl-CoA dehydratase (3-hydroxyhexadecanoyl-CoA) (EC 4.2.1.17), encoded by g.1842.peg.931 or g.1842.peg.3038 or g.1842.peg.2446 or g.1842.peg.2888.
- H+ + trans-Hexadec-2-enoyl-CoA + NADH -> NAD+ + Palmitoyl-CoA (n-C16:0CoA) in the cytosol. acyl-CoA dehydrogenase (hexadecanoyl-CoA), irreversible (EC 1.3.8.7, 1.3.8.8), encoded by g.1842.peg.2224.
- (3S)-3-Hydroxyadipyl-CoA + NAD+ -> H+ + NADH + 3-Oxoadipyl-CoA in the cytosol. 3-hydroxyadipyl-CoA dehydrogenase (NADH) (EC 1.1.1.35), encoded by ((g.1842.peg.3038 or g.1842.peg.931) and unknown gene) or (g.1842.peg.3038 or g.1842.peg.931).

Subsystem: Fatty acid synthesis